A KEGG organism pathway
Organism: Chryseobacterium sp. POL2 (Prokaryotes > Bacteria > Bacteroidota > Chryseobacterium)
Derived from the reference map by orthology, which does not show that the pathway is active here.
Only part of this genome's gene assignments is listed here.

Reactions
* N-Acetyl-L-glutamate => N-Acetyl-L-glutamate 5-phosphate. ATP + N-Acetyl-L-glutamate <=> ADP + N-Acetyl-L-glutamate 5-phosphate (R02649, EC 2.7.2.8). Catalysed by acetylglutamate kinase: argB (G6R40_05035).
* N-Acetyl-L-glutamate 5-semialdehyde => N-Acetylornithine. N-Acetylornithine + 2-Oxoglutarate <=> N-Acetyl-L-glutamate 5-semialdehyde + L-Glutamate (R02283, EC 2.6.1.11). Catalysed by acetylornithine/N-succinyldiaminopimelate aminotransferase: G6R40_06135.
* N-(L-Arginino)succinate => L-Arginine + Fumarate. N-(L-Arginino)succinate <=> Fumarate + L-Arginine (R01086, EC 4.3.2.1). Catalysed by argininosuccinate lyase: argH (G6R40_05025).
* L-Glutamine => Carbamoyl phosphate. 2 ATP + L-Glutamine + HCO3- + H2O <=> 2 ADP + Orthophosphate + L-Glutamate + Carbamoyl phosphate (R00575, EC 6.3.5.5). Catalysed by carbamoyl-phosphate synthase large subunit: carB (G6R40_05000); carbamoyl-phosphate synthase small subunit: carA (G6R40_05010).
* L-Glutamate <=> Ammonia. L-Glutamate + NADP+ + H2O <=> 2-Oxoglutarate + Ammonia + NADPH + H+ (R00248, EC 1.4.1.4). Catalysed by glutamate dehydrogenase (NADP+): gdhA (G6R40_10765).
* L-Glutamine => Ammonia. L-Glutamine + H2O <=> L-Glutamate + Ammonia (R00256, EC 6.3.5.5). Catalysed by carbamoyl-phosphate synthase large subunit: carB; carbamoyl-phosphate synthase small subunit: carA.

Name of this pathway: Arginine biosynthesis - Chryseobacterium sp. POL2
KEGG pathway chrp00220
Class: Metabolism > Amino acid metabolism
